One subsystem of AGORA2 Salmonella enterica subsp enterica serovar Agona str 10 A 05, a genome-scale metabolic model of Salmonella enterica subsp enterica serovar Agona str 10 A 05, version 2.01: 4 reactions and 6 genes.

1. Adenine Phosphoribosyltransferase, EC 2.4.2.7, 2.4.2.8
   Adenine + 5-Phospho-alpha-D-ribose 1-diphosphate → AMP + Diphosphate  (cytosol)
   Genes: SA10_RS10450 or WP_000127350.1
   Rhea 16612; KEGG R00190; MetaNetX MNXR95482

2. Guanine Phosphoribosyltransferase, EC 2.4.2.22, 2.4.2.7, 2.4.2.8
   Guanine + 5-Phospho-alpha-D-ribose 1-diphosphate → GMP + Diphosphate  (cytosol)
   Genes: SA10_RS24855 or SA10_RS24655
   Rhea 25427; KEGG R01229; MetaNetX MNXR100409

3. Hypoxanthine Phosphoribosyltransferase (Hypoxanthine), EC 2.4.2.8
   Hypoxanthine + 5-Phospho-alpha-D-ribose 1-diphosphate → IMP + Diphosphate  (cytosol)
   Genes: SA10_RS24855
   Rhea 17976; KEGG R01132; MetaNetX MNXR100752

4. uracil phosphoribosyltransferase, EC 2.4.2.9
   5-Phospho-alpha-D-ribose 1-diphosphate + uracil → Diphosphate + UMP  (cytosol)
   Genes: (WP_000706208.1 or SA10_RS19165) and unknown gene
   KEGG R00966; MetaNetX MNXR105142

Subsystem: Nucleotide salvage pathway